Pantothenate and CoA biosynthesis - Sphingomonas sp. AAP5
KEGG pathway saap00770
Organism: Sphingomonas sp. AAP5 (Prokaryotes > Bacteria > Alphaproteobacteria > Sphingomonas)
Genes are placed on KEGG's reference pathway by orthology. The organism may not use every step.
Class: Metabolism > Metabolism of cofactors and vitamins

[Pantothenate biosynthesis, valine/L-aspartate => pantothenate (module M00119, partly present)]
1. L-Valine <=> 3-Methyl-2-oxobutanoic acid. L-Valine + 2-Oxoglutarate <=> 3-Methyl-2-oxobutanoic acid + L-Glutamate (R01214, EC 2.6.1.42). Catalysed by branched-chain amino acid aminotransferase: E2E30_03025.
2. 3-Methyl-2-oxobutanoic acid => 2-Dehydropantoate. 5,10-Methylenetetrahydrofolate + 3-Methyl-2-oxobutanoic acid + H2O <=> Tetrahydrofolate + 2-Dehydropantoate (R01226, EC 2.1.2.11). Catalysed by 3-methyl-2-oxobutanoate hydroxymethyltransferase: panB (E2E30_03185).
3. 2-Dehydropantoate <=> (R)-Pantoate. Reaction R02472. No gene is listed for this step.
4. New starting compound: L-Aspartate => beta-Alanine. Reaction R00489. No gene is listed for this step.
5. (R)-Pantoate + beta-Alanine => Pantothenate. ATP + (R)-Pantoate + beta-Alanine <=> AMP + Diphosphate + Pantothenate (R02473, EC 6.3.2.1). Catalysed by pantoate--beta-alanine ligase: E2E30_15905.

[Coenzyme A biosynthesis, pantothenate => CoA (module M00120, partly present)]
1. Pantothenate => D-4'-Phosphopantothenate. ATP + Pantothenate <=> ADP + D-4'-Phosphopantothenate (R03018, EC 2.7.1.33). Catalysed by type III pantothenate kinase: E2E30_09795.
2. D-4'-Phosphopantothenate => (R)-4'-Phosphopantothenoyl-L-cysteine. Reaction R04230 or R04231. No gene is listed for this step.
3. (R)-4'-Phosphopantothenoyl-L-cysteine => Pantetheine 4'-phosphate. Reaction R03269. No gene is listed for this step.
4. Pantetheine 4'-phosphate <=> Dephospho-CoA. ATP + Pantetheine 4'-phosphate <=> Diphosphate + Dephospho-CoA (R03035, EC 2.7.7.3). Catalysed by pantetheine-phosphate adenylyltransferase: coaD (E2E30_12345).
5. Dephospho-CoA => CoA. ATP + Dephospho-CoA <=> ADP + CoA (R00130, EC 2.7.1.24). Catalysed by dephospho-CoA kinase: E2E30_15435.

[Further reactions]
  3-Aminopropanal => beta-Alanine. 3-Aminopropanal + NAD+ + H2O <=> beta-Alanine + NADH + H+ (R00904, EC 1.2.1.3). Catalysed by aldehyde dehydrogenase (NAD+): E2E30_02755, E2E30_04370.
  Pantetheine 4'-phosphate <=> Dephospho-CoA. Dephospho-CoA + H2O <=> Pantetheine 4'-phosphate + AMP (R03036, EC 3.6.1.9). Catalysed by nucleoside triphosphate diphosphatase: mazG (E2E30_06170).
  CoA + Apo-[acyl-carrier protein] => Acyl-carrier protein + Adenosine 3',5'-bisphosphate. CoA + Apo-[acyl-carrier protein] <=> Adenosine 3',5'-bisphosphate + Acyl-carrier protein (R01625, EC 2.7.8.7). Catalysed by holo-[acyl-carrier protein] synthase: E2E30_16575.
  Pyruvate => (S)-2-Acetolactate. (S)-2-Acetolactate + CO2 <=> 2 Pyruvate (R00226, EC 2.2.1.6). Catalysed by acetolactate synthase I/II/III large subunit: E2E30_07575, E2E30_07730; acetolactate synthase I/III small subunit: ilvN (E2E30_07735).
  (S)-2-Acetolactate => (R)-2,3-Dihydroxy-3-methylbutanoate. (R)-2,3-Dihydroxy-3-methylbutanoate + NADP+ <=> (S)-2-Acetolactate + NADPH + H+ (R04439, EC 1.1.1.86). Catalysed by ketol-acid reductoisomerase: ilvC (E2E30_07745).
  (R)-2,3-Dihydroxy-3-methylbutanoate => 3-Methyl-2-oxobutanoic acid. (R)-2,3-Dihydroxy-3-methylbutanoate <=> 3-Methyl-2-oxobutanoic acid + H2O (R04441, EC 4.2.1.9). Catalysed by dihydroxy-acid dehydratase: ilvD (E2E30_05855).
  Pantetheine => Pantetheine 4'-phosphate. ATP + Pantetheine <=> ADP + Pantetheine 4'-phosphate (R02971, EC 2.7.1.33). Catalysed by type III pantothenate kinase: E2E30_09795.
  N-((R)-Pantothenoyl)-L-cysteine => (R)-4'-Phosphopantothenoyl-L-cysteine. ATP + N-((R)-Pantothenoyl)-L-cysteine <=> ADP + (R)-4'-Phosphopantothenoyl-L-cysteine (R04391, EC 2.7.1.33). Catalysed by type III pantothenate kinase: E2E30_09795.

[Modules complete in this genome]
  Valine/isoleucine biosynthesis, pyruvate => valine / 2-oxobutanoate => isoleucine (M00019)
